Pathway: Terpenoid backbone biosynthesis - Leclercia sp. Colony189
KEGG pathway ler00900
Organism: Leclercia sp. Colony189 (Prokaryotes > Bacteria > Enterobacteria > Leclercia)
Genes are placed on KEGG's reference pathway by orthology. The organism may not use every step.
Class: Metabolism > Metabolism of terpenoids and polyketides

C5 isoprenoid biosynthesis, non-mevalonate pathway (module M00096, complete in this genome)
1) D-Glyceraldehyde 3-phosphate + Pyruvate <=> 1-Deoxy-D-xylulose 5-phosphate. Pyruvate + D-Glyceraldehyde 3-phosphate <=> 1-Deoxy-D-xylulose 5-phosphate + CO2 (R05636, EC 2.2.1.7). Catalysed by 1-deoxy-D-xylulose-5-phosphate synthase: GNG29_05105.
2) 1-Deoxy-D-xylulose 5-phosphate => 2-C-Methyl-D-erythritol 4-phosphate. 2-C-Methyl-D-erythritol 4-phosphate + NADP+ <=> 1-Deoxy-D-xylulose 5-phosphate + NADPH + H+ (R05688, EC 1.1.1.267). Catalysed by 1-deoxy-D-xylulose-5-phosphate reductoisomerase: ispC (GNG29_04325).
3) 2-C-Methyl-D-erythritol 4-phosphate => 4-(Cytidine 5'-diphospho)-2-C-methyl-D-erythritol. 2-C-Methyl-D-erythritol 4-phosphate + CTP <=> 4-(Cytidine 5'-diphospho)-2-C-methyl-D-erythritol + Diphosphate (R05633, EC 2.7.7.60). Catalysed by 2-C-methyl-D-erythritol 4-phosphate cytidylyltransferase: ispD (GNG29_18240).
4) 4-(Cytidine 5'-diphospho)-2-C-methyl-D-erythritol => 2-Phospho-4-(cytidine 5'-diphospho)-2-C-methyl-D-erythritol. 4-(Cytidine 5'-diphospho)-2-C-methyl-D-erythritol + ATP <=> 2-Phospho-4-(cytidine 5'-diphospho)-2-C-methyl-D-erythritol + ADP (R05634, EC 2.7.1.148). Catalysed by 4-diphosphocytidyl-2-C-methyl-D-erythritol kinase: ispE (GNG29_12875).
5) 2-Phospho-4-(cytidine 5'-diphospho)-2-C-methyl-D-erythritol => 2-C-Methyl-D-erythritol 2,4-cyclodiphosphate. 2-Phospho-4-(cytidine 5'-diphospho)-2-C-methyl-D-erythritol <=> 2-C-Methyl-D-erythritol 2,4-cyclodiphosphate + CMP (R05637, EC 4.6.1.12). Catalysed by 2-C-methyl-D-erythritol 2,4-cyclodiphosphate synthase: ispF (GNG29_18235).
6) 2-C-Methyl-D-erythritol 2,4-cyclodiphosphate => 1-Hydroxy-2-methyl-2-butenyl 4-diphosphate. 2-C-Methyl-D-erythritol 2,4-cyclodiphosphate + 2 Reduced ferredoxin <=> 1-Hydroxy-2-methyl-2-butenyl 4-diphosphate + H2O + 2 Oxidized ferredoxin (R08689, EC 1.17.7.1). Catalysed by (E)-4-hydroxy-3-methylbut-2-enyl-diphosphate synthase: ispG (GNG29_16635). Alternatively: 1-Hydroxy-2-methyl-2-butenyl 4-diphosphate + H2O + Oxidized flavodoxin <=> 2-C-Methyl-D-erythritol 2,4-cyclodiphosphate + Reduced flavodoxin (R10859, EC 1.17.7.3). Catalysed by (E)-4-hydroxy-3-methylbut-2-enyl-diphosphate synthase: ispG.
7) 1-Hydroxy-2-methyl-2-butenyl 4-diphosphate => Isopentenyl diphosphate. 1-Hydroxy-2-methyl-2-butenyl 4-diphosphate + 2 Reduced ferredoxin + 2 H+ <=> Isopentenyl diphosphate + 2 Oxidized ferredoxin + H2O (R05884, EC 1.17.7.4). Catalysed by 4-hydroxy-3-methylbut-2-en-1-yl diphosphate reductase: ispH (GNG29_03665).
8) Isopentenyl diphosphate <=> Dimethylallyl diphosphate (R01123, EC 5.3.3.2). Catalysed by isopentenyl-diphosphate Delta-isomerase: GNG29_07315.

C10-C20 isoprenoid biosynthesis, bacteria (module M00364, complete in this genome)
1) Dimethylallyl diphosphate + Isopentenyl diphosphate => Geranyl diphosphate. Dimethylallyl diphosphate + Isopentenyl diphosphate <=> Diphosphate + Geranyl diphosphate (R01658, EC 2.5.1.1). Catalysed by farnesyl diphosphate synthase: ispA (GNG29_05110); geranylgeranyl diphosphate synthase, type II: GNG29_07310.
2) Geranyl diphosphate + Isopentenyl diphosphate => trans,trans-Farnesyl diphosphate. Geranyl diphosphate + Isopentenyl diphosphate <=> Diphosphate + trans,trans-Farnesyl diphosphate (R02003, EC 2.5.1.10). Catalysed by farnesyl diphosphate synthase: ispA; geranylgeranyl diphosphate synthase, type II: GNG29_07310.
3) trans,trans-Farnesyl diphosphate + Isopentenyl diphosphate => Geranylgeranyl diphosphate. trans,trans-Farnesyl diphosphate + Isopentenyl diphosphate <=> Diphosphate + Geranylgeranyl diphosphate (R02061, EC 2.5.1.29). Catalysed by geranylgeranyl diphosphate synthase, type II: GNG29_07310.

Further reactions
Acetyl-CoA <=> Acetoacetyl-CoA. 2 Acetyl-CoA <=> CoA + Acetoacetyl-CoA (R00238, EC 2.3.1.9). Catalysed by acetyl-CoA C-acetyltransferase: GNG29_18670.
trans-Anhydromevalonate 5-phosphate => Isopentenyl phosphate. trans-Anhydromevalonate 5-phosphate <=> Isopentenyl phosphate + CO2 (R12895, EC 4.1.1.126). Catalysed by flavin prenyltransferase: GNG29_15915, GNG29_18195.
1-Hydroxy-2-methyl-2-butenyl 4-diphosphate => Dimethylallyl diphosphate. Dimethylallyl diphosphate + 2 Oxidized ferredoxin + H2O <=> 1-Hydroxy-2-methyl-2-butenyl 4-diphosphate + 2 Reduced ferredoxin + 2 H+ (R08210, EC 1.17.7.4). Catalysed by 4-hydroxy-3-methylbut-2-en-1-yl diphosphate reductase: ispH.
trans,trans-Farnesyl diphosphate => di-trans,poly-cis-Undecaprenyl diphosphate. trans,trans-Farnesyl diphosphate + 8 Isopentenyl diphosphate <=> di-trans,poly-cis-Undecaprenyl diphosphate + 8 Diphosphate (R06447, EC 2.5.1.31). Catalysed by undecaprenyl diphosphate synthase: ispU (GNG29_04330).
trans,trans-Farnesyl diphosphate => all-trans-Octaprenyl diphosphate. trans,trans-Farnesyl diphosphate + 5 Isopentenyl diphosphate <=> all-trans-Octaprenyl diphosphate + 5 Diphosphate (R09248, EC 2.5.1.90). Catalysed by octaprenyl-diphosphate synthase: ispB (GNG29_20285).

Modules complete in this genome
C10-C20 isoprenoid biosynthesis, bacteria (M00364)
C5 isoprenoid biosynthesis, non-mevalonate pathway (M00096)
